Gut microbiome atlas model msp_0468: Lysine biosynthesis
Organism: Firmicutes bacterium CAG:41 / [Clostridium] sp. 2789STDY5834935 & sp. 2789STDY5608853 (metagenomic species pangenome msp_0468)
16 reactions.
The model file names no subsystems; reactions are grouped by the subsystem or pathway that their identifiers have in BiGG, VMH, KEGG or MetaCyc, so a group may be only a fragment of its pathway.

1. L-2-Aminoadipate:2-oxoglutarate aminotransferase (rxn01423), EC 2.6.1.39
   2-Oxoglutarate + L-2-Aminoadipate ⇌ L-Glutamate + 2-Oxoadipate  (cytosol)

2. Acetyl-L,L-diaminopimelate aminotransferase (rxn03086), EC 2.6.1.-
   2-Oxoglutarate + N-acetyl-LL-2,6-diaminopimelate ⇌ L-Glutamate + L-2-Acetamido-6-oxopimelate  (cytosol)

3. N-Succinyl-L-2,6-diaminoheptanedioate:2-ocoglytarate (rxn03087), EC 2.6.1.17
   2-Oxoglutarate + N-Succinyl-L-2,6-diaminopimelate ⇌ L-Glutamate + N-Succinyl-L-2-amino-6-oxopimelate  (cytosol)

4. Succinyl-CoA:2,3,4,5-tetrahydropyridine-2,6-dicarboxylate (rxn03031), EC 2.3.1.117
   CoA + N-Succinyl-L-2-amino-6-oxopimelate → H2O + Succinyl-CoA + tetrahydrodipicolinate  (cytosol)

5. 2,3,4,5-Tetrahydrodipicolinate:NAD+ oxidoreductase (rxn02928), EC 1.3.1.26
   NAD + tetrahydrodipicolinate ⇌ NADH + H+ + Dihydrodipicolinate  (cytosol)

6. 2,3,4,5-Tetrahydrodipicolinate:NADP+ oxidoreductase (rxn02929), EC 1.3.1.26
   NADP + tetrahydrodipicolinate ⇌ NADPH + H+ + Dihydrodipicolinate  (cytosol)

7. Acetyl-CoA:L-2,3,4,5-tetrahydrodipicolinate N2-acetyltransferase (rxn03030), EC 2.3.1.89
   H2O + Acetyl-CoA + tetrahydrodipicolinate ⇌ CoA + L-2-Acetamido-6-oxopimelate  (cytosol)

8. N6-Acetyl-LL-2,6-diaminoheptanedioate amidohydrolase (rxn01972), EC 3.5.1.47
   H2O + N-acetyl-LL-2,6-diaminopimelate → Acetate + LL-2,6-Diaminopimelate  (cytosol)

9. N-Succinyl-LL-2,6-diaminoheptanedioate amidohydrolase (rxn01973), EC 3.5.1.18
   H2O + N-Succinyl-L-2,6-diaminopimelate ⇌ Succinate + LL-2,6-Diaminopimelate  (cytosol)

10. LL-2,6-Diaminoheptanedioate 2-epimerase (rxn01974), EC 5.1.1.7
   LL-2,6-Diaminopimelate ⇌ meso-2,6-Diaminopimelate  (cytosol)

11. meso-2,6-Diaminoheptanedioate carboxy-lyase (rxn00313), EC 4.1.1.20
   H+ + meso-2,6-Diaminopimelate → CO2 + L-Lysine  (cytosol)

12. N6-(L-1,3-Dicarboxypropyl)-L-lysine:NAD+ oxidoreductase (rxn00510), EC 1.5.1.7
   NADH + 2-Oxoglutarate + L-Lysine + H+ → H2O + NAD + Saccharopine  (cytosol)

13. meso-2,6-diaminoheptanedioate:NADP+ oxidoreductase (deaminating) (rxn01991), EC 1.4.1.16
   H2O + NADP + meso-2,6-Diaminopimelate ⇌ NADPH + NH3 + H+ + L-2-Amino-6-oxopimelate  (cytosol)

14. UDP-N-acetylmuramoyl-L-alanyl-D-glutamate:meso-2,6- (rxn02011), EC 6.3.2.13
   ATP + meso-2,6-Diaminopimelate + UDP-N-acetylmuramoyl-L-alanyl-D-glutamate → ADP + Phosphate + H+ + UDP-N-acetylmuramoyl-L-alanyl-D-gamma-glutamyl-meso-2-6-diaminopimelate  (cytosol)

15. UDP-N-acetylmuramoyl-L-alanyl-D-glutamyl-meso-2,6- (rxn03164), EC 6.3.2.10, 6.3.2.15
   ATP + Ala-Ala + UDP-N-acetylmuramoyl-L-alanyl-D-gamma-glutamyl-meso-2-6-diaminopimelate → ADP + Phosphate + H+ + UDP-N-acetylmuramoyl-L-alanyl-D-glutamyl-6-carboxy-L-lysyl-D-alanyl- D-alanine  (cytosol)

16. LL-2,6-diaminoheptanedioate:2-oxoglutarate aminotransferase (rxn07441), EC 2.6.1.83
   2-Oxoglutarate + LL-2,6-Diaminopimelate → H2O + L-Glutamate + H+ + tetrahydrodipicolinate  (cytosol)